Fatty acid synthesis in Clostridium tyrobutyricum DSM 2637 = ATCC 25755 = JCM 11008
Subsystem of AGORA 1.03 Clostridium tyrobutyricum DSM 2637 = ATCC 25755 = JCM 11008, a genome-scale metabolic model of Clostridium tyrobutyricum DSM 2637 = ATCC 25755 = JCM 11008. It holds 109 reactions and 13 genes.

reaction | equation | compartment | EC | gene rule | PMID
3-oxoacyl-[acyl-carrier-protein] synthase (n-C10:0) | H+ + Malonyl-[acyl-carrier protein] + Octanoyl-ACP (n-C8:0ACP) -> 3-Oxodecanoyl-[acyl-carrier protein] + acyl carrier protein + CO2 | cytosol | 2.3.1.86 | g.207086.CDS.2183 and (g.207086.CDS.2420 or g.207086.CDS.1909) | -
3-oxoacyl-[acyl-carrier-protein] reductase (n-C10:0) | 3-Oxodecanoyl-[acyl-carrier protein] + H+ + NADPH <-> (R)-3-Hydroxydecanoyl-[acyl-carrier protein] + NADP+ | cytosol | 1.1.1.100, 2.3.1.-, 2.3.1.85 | g.207086.CDS.2832 or g.207086.CDS.2285 or g.207086.CDS.2080 or g.207086.CDS.2360 | -
3-hydroxyacyl-[acyl-carrier-protein] dehydratase (n-C10:0) | (R)-3-Hydroxydecanoyl-[acyl-carrier protein] -> H2O + trans-Dec-2-enoyl-[acyl-carrier protein] | cytosol | 2.3.1.-, 2.3.1.85, 2.3.1.86 | g.207086.CDS.2972 | -
acyl-[acyl-carrier-protein] synthetase  (n-C12:0) | acyl carrier protein + ATP + laurate -> AMP + Dodecanoyl-ACP (n-C12:0ACP) + Diphosphate | cytosol | 6.2.1. | - | -
3-oxoacyl-[acyl-carrier-protein] synthase (n-C14:0) | Dodecanoyl-ACP (n-C12:0ACP) + H+ + Malonyl-[acyl-carrier protein] -> 3-Oxotetradecanoyl-[acyl-carrier protein] + acyl carrier protein + CO2 | cytosol | 2.3.1.86 | (g.207086.CDS.2420 or g.207086.CDS.1909) and g.207086.CDS.2183 | -
3-oxoacyl-[acyl-carrier-protein] reductase (n-C14:0) | 3-Oxotetradecanoyl-[acyl-carrier protein] + H+ + NADPH <-> (R)-3-Hydroxytetradecanoyl-[acyl-carrier protein] + NADP+ | cytosol | 1.1.1.100, 2.3.1.-, 2.3.1.85 | g.207086.CDS.2832 or g.207086.CDS.2285 or g.207086.CDS.2080 or g.207086.CDS.2360 | -
3-hydroxyacyl-[acyl-carrier-protein] dehydratase (n-C14:0) | (R)-3-Hydroxytetradecanoyl-[acyl-carrier protein] -> H2O + trans-Tetradec-2-enoyl-[acyl-carrier protein] | cytosol | 2.3.1.-, 2.3.1.85, 2.3.1.86 | g.207086.CDS.2972 | -
10-methyl-undecanoyl-ACPmalonyl-[acyl-carrier-protein] C-acyltransferase (decarboxylating) | 10-methyl-undecanoyl-ACP + H+ + Malonyl-[acyl-carrier protein] -> 12-methyl-3-oxo-tridecanoyl-ACP + acyl carrier protein + CO2 | cytosol | - | (g.207086.CDS.2420 or g.207086.CDS.1909) and g.207086.CDS.2183 | -
12-methyl-3-oxo-tridecanoyl-ACPNADP+ oxidoreductase | 12-methyl-3-oxo-tridecanoyl-ACP + H+ + NADPH <-> 12-methyl-3-hydroxy-tridecanoyl-ACP + NADP+ | cytosol | - | g.207086.CDS.2080 or g.207086.CDS.2360 or g.207086.CDS.2832 or g.207086.CDS.2285 | -
12-methyl-3-hydroxy-tridecanoyl-ACP hydro-lyase | 12-methyl-3-hydroxy-tridecanoyl-ACP -> 12-methyl-trans-tridec-2-enoyl-ACP + H2O | cytosol | - | g.207086.CDS.2972 | -
3-oxoacyl-[acyl-carrier-protein] synthase (n-C12:0) | Decanoyl-ACP (n-C10:0ACP) + H+ + Malonyl-[acyl-carrier protein] -> 3-Oxododecanoyl-[acyl-carrier protein] + acyl carrier protein + CO2 | cytosol | 2.3.1.86 | g.207086.CDS.2183 and (g.207086.CDS.2420 or g.207086.CDS.1909) | -
3-oxoacyl-[acyl-carrier-protein] reductase (n-C12:0) | 3-Oxododecanoyl-[acyl-carrier protein] + H+ + NADPH <-> (R)-3-Hydroxydodecanoyl-[acyl-carrier protein] + NADP+ | cytosol | 1.1.1.100, 2.3.1.-, 2.3.1.85 | g.207086.CDS.2832 or g.207086.CDS.2285 or g.207086.CDS.2080 or g.207086.CDS.2360 | -
3-hydroxyacyl-[acyl-carrier-protein] dehydratase (n-C12:0) | (R)-3-Hydroxydodecanoyl-[acyl-carrier protein] -> H2O + trans-Dodec-2-enoyl-[acyl-carrier protein] | cytosol | 2.3.1.-, 2.3.1.85, 2.3.1.86 | g.207086.CDS.2972 | -
12-methyl-tridecanoyl-ACPmalonyl-[acyl-carrier-protein] C-acyltransferase (decarboxylating) | 12-methyl-tridecanoyl-ACP + H+ + Malonyl-[acyl-carrier protein] -> 14-methyl-3-oxo-pentadecanoyl-ACP + acyl carrier protein + CO2 | cytosol | - | g.207086.CDS.2183 and (g.207086.CDS.2420 or g.207086.CDS.1909) | -
14-methyl-3-oxo-pentadecanoyl-ACPNADP+ oxidoreductase | 14-methyl-3-oxo-pentadecanoyl-ACP + H+ + NADPH <-> 14-methyl-3-hydroxy-pentadecanoyl-ACP + NADP+ | cytosol | - | g.207086.CDS.2285 or g.207086.CDS.2832 or g.207086.CDS.2360 or g.207086.CDS.2080 | -
14-methyl-3-hydroxy-pentadecanoyl-ACP hydro-lyase | 14-methyl-3-hydroxy-pentadecanoyl-ACP -> 14-methyl-trans-pentadec-2-enoyl-ACP + H2O | cytosol | - | g.207086.CDS.2972 | -
3-oxoacyl-[acyl-carrier-protein] synthase (n-C16:0) | H+ + Malonyl-[acyl-carrier protein] + Myristoyl-ACP (n-C14:0ACP) -> 3-Oxohexadecanoyl-[acyl-carrier protein] + acyl carrier protein + CO2 | cytosol | 2.3.1.86 | (g.207086.CDS.1909 or g.207086.CDS.2420) and g.207086.CDS.2183 | -
3-oxoacyl-[acyl-carrier-protein] reductase (n-C16:0) | 3-Oxohexadecanoyl-[acyl-carrier protein] + H+ + NADPH <-> R-3-hydroxypalmitoyl-[acyl-carrier protein] + NADP+ | cytosol | 1.1.1.100, 2.3.1.-, 2.3.1.85 | g.207086.CDS.2832 or g.207086.CDS.2285 or g.207086.CDS.2080 or g.207086.CDS.2360 | -
3-hydroxyacyl-[acyl-carrier-protein] dehydratase (n-C16:0) | R-3-hydroxypalmitoyl-[acyl-carrier protein] -> H2O + trans-Hexadec-2-enoyl-[acyl-carrier protein] | cytosol | 2.3.1.-, 2.3.1.85, 2.3.1.86 | g.207086.CDS.2972 | -
3-oxoacyl-[acyl-carrier-protein] synthase (n-C18:0) | H+ + Malonyl-[acyl-carrier protein] + Palmitoyl-ACP (n-C16:0ACP) -> 3-Oxooctadecanoyl-[acyl-carrier protein] + acyl carrier protein + CO2 | cytosol | 2.3.1.41 | g.207086.CDS.2183 and (g.207086.CDS.2420 or g.207086.CDS.1909) | -
3-oxoacyl-[acyl-carrier-protein] reductase (n-C18:0) | 3-Oxooctadecanoyl-[acyl-carrier protein] + H+ + NADPH <-> (R)-3-Hydroxyoctadecanoyl-[acyl-carrier protein] + NADP+ | cytosol | 1.1.1.100 | g.207086.CDS.2360 or g.207086.CDS.2080 or g.207086.CDS.2285 or g.207086.CDS.2832 | -
3-hydroxyacyl-[acyl-carrier-protein] dehydratase (n-C18:0) | (R)-3-Hydroxyoctadecanoyl-[acyl-carrier protein] -> H2O + trans-octadec-2-enoyl-[acyl-carrier protein] | cytosol | 2.3.1.-, 4.2.1.-, 4.2.1.61 | g.207086.CDS.2972 | -
2-methylpropionyl-ACPmalonyl-[acyl-carrier-protein] C-acyltransferase (decarboxylating) | 2-methylpropionyl-ACP,isobutyryl-ACP + H+ + Malonyl-[acyl-carrier protein] -> 4-methyl-3-oxo-pentanoyl-ACP + acyl carrier protein + CO2 | cytosol | - | (g.207086.CDS.2420 or g.207086.CDS.1909) and g.207086.CDS.2183 | -
4-methyl-3-oxo-pentanoyl-ACPNADP+ oxidoreductase | 4-methyl-3-oxo-pentanoyl-ACP + H+ + NADPH <-> 4-methyl-3-hydroxy-pentanoyl-ACP + NADP+ | cytosol | - | g.207086.CDS.2285 or g.207086.CDS.2832 or g.207086.CDS.2360 or g.207086.CDS.2080 | -
4-methyl-3-hydroxy-pentanoyl-ACP hydro-lyase | 4-methyl-3-hydroxy-pentanoyl-ACP -> 4-methyl-trans-pent-2-enoyl-ACP + H2O | cytosol | - | g.207086.CDS.2972 | -
3-methylbutanoyl-ACPmalonyl-[acyl-carrier-protein] C-acyltransferase (decarboxylating) | 3-methylbutanoyl-ACP,isovaleryl-ACP + H+ + Malonyl-[acyl-carrier protein] -> 5-methyl-3-oxo-hexanoyl-ACP + acyl carrier protein + CO2 | cytosol | - | g.207086.CDS.2183 and (g.207086.CDS.1909 or g.207086.CDS.2420) | -
5-methyl-3-oxo-hexanoyl-ACPNADP+ oxidoreductase | 5-methyl-3-oxo-hexanoyl-ACP + H+ + NADPH <-> 5-methyl-3-hydroxy-hexanoyl-ACP + NADP+ | cytosol | - | g.207086.CDS.2832 or g.207086.CDS.2285 or g.207086.CDS.2080 or g.207086.CDS.2360 | -
5-methyl-3-hydroxy-hexanoyl-ACP hydro-lyase | 5-methyl-3-hydroxy-hexanoyl-ACP -> 5-methyl-trans-hex-2-enoyl-ACP + H2O | cytosol | - | g.207086.CDS.2972 | -
5-methyl-trans-hex-2-enoyl-ACPNAD+ oxidoreductase (A-specific) | 5-methyl-trans-hex-2-enoyl-ACP + H+ + NADH -> 5-methyl-hexanoyl-ACP + NAD+ | cytosol | - | unknown gene | -
5-methyl-hexanoyl-ACPmalonyl-[acyl-carrier-protein] C-acyltransferase (decarboxylating) | 5-methyl-hexanoyl-ACP + H+ + Malonyl-[acyl-carrier protein] -> 7-methyl-3-oxo-octanoyl-ACP + acyl carrier protein + CO2 | cytosol | - | g.207086.CDS.2183 and (g.207086.CDS.1909 or g.207086.CDS.2420) | -
7-methyl-3-oxo-octanoyl-ACPNADP+ oxidoreductase | 7-methyl-3-oxo-octanoyl-ACP + H+ + NADPH <-> 7-methyl-3-hydroxy-octanoyl-ACP + NADP+ | cytosol | - | g.207086.CDS.2832 or g.207086.CDS.2285 or g.207086.CDS.2080 or g.207086.CDS.2360 | -
7-methyl-3-hydroxy-octanoyl-ACP hydro-lyase | 7-methyl-3-hydroxy-octanoyl-ACP -> 7-methyl-trans-oct-2-enoyl-ACP + H2O | cytosol | - | g.207086.CDS.2972 | -
7mtoct2eACP[c][e]:nad[c]P+ oxidoreductase (A-specific) | 7-methyl-trans-oct-2-enoyl-ACP + H+ + NADPH -> 7-methyl-octanoyl-ACP + NADP+ | cytosol | - | unknown gene | -
7-methyl-octanoyl-ACPmalonyl-[acyl-carrier-protein] C-acyltransferase (decarboxylating) | 7-methyl-octanoyl-ACP + H+ + Malonyl-[acyl-carrier protein] -> 9-methyl-3-oxo-decanoyl-ACP + acyl carrier protein + CO2 | cytosol | - | (g.207086.CDS.2420 or g.207086.CDS.1909) and g.207086.CDS.2183 | -
9-methyl-3-oxo-decanoyl-ACPNADP+ oxidoreductase | 9-methyl-3-oxo-decanoyl-ACP + H+ + NADPH <-> 9-methyl-3-hydroxy-decanoyl-ACP + NADP+ | cytosol | - | g.207086.CDS.2360 or g.207086.CDS.2080 or g.207086.CDS.2285 or g.207086.CDS.2832 | -
9-methyl-3-hydroxy-decanoyl-ACP hydro-lyase | 9-methyl-3-hydroxy-decanoyl-ACP -> 9-methyl-trans-dec-2-enoyl-ACP + H2O | cytosol | - | g.207086.CDS.2972 | -
9-methyl-trans-dec-2-enoyl-ACPNAD+ oxidoreductase (A-specific) | 9-methyl-trans-dec-2-enoyl-ACP + H+ + NADH -> 9-methyl-decanoyl-ACP + NAD+ | cytosol | - | unknown gene | -
9-methyl-decanoyl-ACPmalonyl-[acyl-carrier-protein] C-acyltransferase (decarboxylating) | 9-methyl-decanoyl-ACP + H+ + Malonyl-[acyl-carrier protein] -> 11-methyl-3-oxo-dodecanoyl-ACP + acyl carrier protein + CO2 | cytosol | - | (g.207086.CDS.1909 or g.207086.CDS.2420) and g.207086.CDS.2183 | -
11-methyl-3-oxo-dodecanoyl-ACPNADP+ oxidoreductase | 11-methyl-3-oxo-dodecanoyl-ACP + H+ + NADPH <-> 11-methyl-3-hydroxy-dodecanoyl-ACP + NADP+ | cytosol | - | g.207086.CDS.2360 or g.207086.CDS.2080 or g.207086.CDS.2285 or g.207086.CDS.2832 | -
11-methyl-3-hydroxy-dodecanoyl-ACP hydro-lyase | 11-methyl-3-hydroxy-dodecanoyl-ACP -> 11-methyl-trans-dodec-2-enoyl-ACP + H2O | cytosol | - | g.207086.CDS.2972 | -
11-methyl-trans-dodec-2-enoyl-ACPNAD+ oxidoreductase (A-specific) | 11-methyl-trans-dodec-2-enoyl-ACP + H+ + NADH -> 11-methyl-dodecanoyl-ACP + NAD+ | cytosol | - | unknown gene | -
11-methyl-dodecanoyl-ACPmalonyl-[acyl-carrier-protein] C-acyltransferase (decarboxylating) | 11-methyl-dodecanoyl-ACP + H+ + Malonyl-[acyl-carrier protein] -> 13-methyl-3-oxo-tetra-decanoyl-ACP + acyl carrier protein + CO2 | cytosol | - | (g.207086.CDS.2420 or g.207086.CDS.1909) and g.207086.CDS.2183 | -
13-methyl-3-oxo-tetra-decanoyl-ACPNADP+ oxidoreductase | 13-methyl-3-oxo-tetra-decanoyl-ACP + H+ + NADPH <-> 13-methyl-3-hydroxy-tetra-decanoyl-ACP + NADP+ | cytosol | - | g.207086.CDS.2360 or g.207086.CDS.2080 or g.207086.CDS.2285 or g.207086.CDS.2832 | -
13-methyl-3-hydroxy-tetra-decanoyl-ACP hydro-lyase | 13-methyl-3-hydroxy-tetra-decanoyl-ACP -> 13-methyl-trans-tetra-dec-2-enoyl-ACP + H2O | cytosol | - | g.207086.CDS.2972 | -
13-methyl-trans-tetra-dec-2-enoyl-ACPNAD+ oxidoreductase (A-specific) | 13-methyl-trans-tetra-dec-2-enoyl-ACP + H+ + NADH -> 13-methyl-tetra-decanoyl-ACP + NAD+ | cytosol | - | unknown gene | -
13-methyl-tetra-decanoyl-ACPmalonyl-[acyl-carrier-protein] C-acyltransferase (decarboxylating) | 13-methyl-tetra-decanoyl-ACP + H+ + Malonyl-[acyl-carrier protein] -> 15-methyl-3-oxo-hexa-decanoyl-ACP + acyl carrier protein + CO2 | cytosol | - | g.207086.CDS.2183 and (g.207086.CDS.2420 or g.207086.CDS.1909) | -
15-methyl-3-oxo-hexa-decanoyl-ACPNADP+ oxidoreductase | 15-methyl-3-oxo-hexa-decanoyl-ACP + H+ + NADPH <-> 15-methyl-3-hydroxy-hexa-decanoyl-ACP + NADP+ | cytosol | - | g.207086.CDS.2080 or g.207086.CDS.2360 or g.207086.CDS.2832 or g.207086.CDS.2285 | -
15-methyl-3-hydroxy-hexa-decanoyl-ACP hydro-lyase | 15-methyl-3-hydroxy-hexa-decanoyl-ACP -> 15-methyl-trans-hexa-dec-2-enoyl-ACP + H2O | cytosol | - | g.207086.CDS.2972 | -
15-methyl-trans-hexa-dec-2-enoyl-ACPNAD+ oxidoreductase (A-specific) | 15-methyl-trans-hexa-dec-2-enoyl-ACP + H+ + NADH -> 15-methyl-hexa-decanoyl-ACP + NAD+ | cytosol | - | unknown gene | -
4-methyl-3-oxo-hexanoyl-ACPmalonyl-[acyl-carrier-protein] C-acyltransferase (decarboxylating) | 2-methylbutanoyl-ACP,2-methylbutyryl-ACP + H+ + Malonyl-[acyl-carrier protein] -> 4-methyl-3-oxo-hexanoyl-ACP + acyl carrier protein + CO2 | cytosol | - | (g.207086.CDS.1909 or g.207086.CDS.2420) and g.207086.CDS.2183 | -
4-methyl-3-oxo-hexanoyl-ACPNADP+ oxidoreductase | 4-methyl-3-oxo-hexanoyl-ACP + H+ + NADPH <-> 4-methyl-3-hydroxy-hexanoyl-ACP + NADP+ | cytosol | - | g.207086.CDS.2360 or g.207086.CDS.2080 or g.207086.CDS.2285 or g.207086.CDS.2832 | -
4-methyl-3-hydroxy-hexanoyl-ACP hydro-lyase | 4-methyl-3-hydroxy-hexanoyl-ACP -> 4-methyl-trans-hex-2-enoyl-ACP + H2O | cytosol | - | g.207086.CDS.2972 | -
4-methyl-trans-hex-2-enoyl-ACPNAD+ oxidoreductase (A-specific) | 4-methyl-trans-hex-2-enoyl-ACP + H+ + NADH -> 4-methyl-hexanoyl-ACP + NAD+ | cytosol | - | unknown gene | -
4-methyl-hexanoyl-ACPmalonyl-[acyl-carrier-protein] C-acyltransferase (decarboxylating) | 4-methyl-hexanoyl-ACP + H+ + Malonyl-[acyl-carrier protein] -> 6-methyl-3-oxo-octanoyl-ACP + acyl carrier protein + CO2 | cytosol | - | g.207086.CDS.2183 and (g.207086.CDS.1909 or g.207086.CDS.2420) | -
6-methyl-3-oxo-octanoyl-ACPNADP+ oxidoreductase | 6-methyl-3-oxo-octanoyl-ACP + H+ + NADPH <-> 6-methyl-3-hydroxy-octanoyl-ACP + NADP+ | cytosol | - | g.207086.CDS.2832 or g.207086.CDS.2285 or g.207086.CDS.2080 or g.207086.CDS.2360 | -
6-methyl-3-hydroxy-octanoyl-ACP hydro-lyase | 6-methyl-3-hydroxy-octanoyl-ACP -> 6-methyl-trans-oct-2-enoyl-ACP + H2O | cytosol | - | g.207086.CDS.2972 | -
6-methyl-trans-oct-2-enoyl-ACPNAD+ oxidoreductase (A-specific) | 6-methyl-trans-oct-2-enoyl-ACP + H+ + NADH -> 6-methyl-octanoyl-ACP + NAD+ | cytosol | - | unknown gene | -
6-methyl-octanoyl-ACPmalonyl-[acyl-carrier-protein] C-acyltransferase (decarboxylating) | 6-methyl-octanoyl-ACP + H+ + Malonyl-[acyl-carrier protein] -> 8-methyl-3-oxo-decanoyl-ACP + acyl carrier protein + CO2 | cytosol | - | (g.207086.CDS.2420 or g.207086.CDS.1909) and g.207086.CDS.2183 | -
8-methyl-3-oxo-decanoyl-ACPNADP+ oxidoreductase | 8-methyl-3-oxo-decanoyl-ACP + H+ + NADPH <-> 8-methyl-3-hydroxy-decanoyl-ACP + NADP+ | cytosol | - | g.207086.CDS.2832 or g.207086.CDS.2285 or g.207086.CDS.2080 or g.207086.CDS.2360 | -
8-methyl-3-hydroxy-decanoyl-ACP hydro-lyase | 8-methyl-3-hydroxy-decanoyl-ACP -> 8-methyl-trans-dec-2-enoyl-ACP + H2O | cytosol | - | g.207086.CDS.2972 | -
8-methyl-trans-dec-2-enoyl-ACPNAD+ oxidoreductase (A-specific) | 8-methyl-trans-dec-2-enoyl-ACP + H+ + NADH -> 8-methyl-decanoyl-ACP + NAD+ | cytosol | - | unknown gene | -
8-methyl-decanoyl-ACPmalonyl-[acyl-carrier-protein] C-acyltransferase (decarboxylating) | 8-methyl-decanoyl-ACP + H+ + Malonyl-[acyl-carrier protein] -> 10-methyl-3-oxo-dodecanoyl-ACP + acyl carrier protein + CO2 | cytosol | - | (g.207086.CDS.2420 or g.207086.CDS.1909) and g.207086.CDS.2183 | -
10-methyl-3-oxo-dodecanoyl-ACPNADP+ oxidoreductase | 10-methyl-3-oxo-dodecanoyl-ACP + H+ + NADPH <-> 10-methyl-3-hydroxy-dodecanoyl-ACP + NADP+ | cytosol | - | g.207086.CDS.2285 or g.207086.CDS.2832 or g.207086.CDS.2360 or g.207086.CDS.2080 | -
10-methyl-3-hydroxy-dodecanoyl-ACP hydro-lyase | 10-methyl-3-hydroxy-dodecanoyl-ACP -> 10-methyl-trans-dodec-2-enoyl-ACP + H2O | cytosol | - | g.207086.CDS.2972 | -
10-methyl-trans-dodec-2-enoyl-ACPNAD+ oxidoreductase (A-specific) | 10-methyl-trans-dodec-2-enoyl-ACP + H+ + NADH -> 10-methyl-dodecanoyl-ACP + NAD+ | cytosol | - | unknown gene | -
10-methyl-dodecanoyl-ACPmalonyl-[acyl-carrier-protein] C-acyltransferase (decarboxylating) | 10-methyl-dodecanoyl-ACP + H+ + Malonyl-[acyl-carrier protein] -> 12-methyl-3-oxo-tetra-decanoyl-ACP + acyl carrier protein + CO2 | cytosol | - | g.207086.CDS.2183 and (g.207086.CDS.2420 or g.207086.CDS.1909) | -
12-methyl-3-oxo-tetra-decanoyl-ACPNADP+ oxidoreductase | 12-methyl-3-oxo-tetra-decanoyl-ACP + H+ + NADPH <-> 12-methyl-3-hydroxy-tetra-decanoyl-ACP + NADP+ | cytosol | - | g.207086.CDS.2832 or g.207086.CDS.2285 or g.207086.CDS.2080 or g.207086.CDS.2360 | -
12-methyl-3-hydroxy-tetra-decanoyl-ACP hydro-lyase | 12-methyl-3-hydroxy-tetra-decanoyl-ACP -> 12-methyl-trans-tetra-dec-2-enoyl-ACP + H2O | cytosol | - | g.207086.CDS.2972 | -
12-methyl-trans-tetra-dec-2-enoyl-ACPNAD+ oxidoreductase (A-specific) | 12-methyl-trans-tetra-dec-2-enoyl-ACP + H+ + NADH -> 12-methyl-tetra-decanoyl-ACP + NAD+ | cytosol | - | unknown gene | -
12-methyl-tetra-decanoyl-ACPmalonyl-[acyl-carrier-protein] C-acyltransferase (decarboxylating) | 12-methyl-tetra-decanoyl-ACP + H+ + Malonyl-[acyl-carrier protein] -> 14-methyl-3-oxo-hexa-decanoyl-ACP + acyl carrier protein + CO2 | cytosol | - | g.207086.CDS.2183 and (g.207086.CDS.1909 or g.207086.CDS.2420) | -
14-methyl-3-oxo-hexa-decanoyl-ACPNADP+ oxidoreductase | 14-methyl-3-oxo-hexa-decanoyl-ACP + H+ + NADPH <-> 14-methyl-3-hydroxy-hexa-decanoyl-ACP + NADP+ | cytosol | - | g.207086.CDS.2360 or g.207086.CDS.2080 or g.207086.CDS.2285 or g.207086.CDS.2832 | -
14-methyl-3-hydroxy-hexa-decanoyl-ACP hydro-lyase | 14-methyl-3-hydroxy-hexa-decanoyl-ACP -> 14-methyl-trans-hexa-dec-2-enoyl-ACP + H2O | cytosol | - | g.207086.CDS.2972 | -
14mtpalm2eACP[c][e]:nad[c]P+ oxidoreductase (A-specific) | 14-methyl-trans-hexa-dec-2-enoyl-ACP + H+ + NADPH -> 14-methyl-hexa-decanoyl-ACP + NADP+ | cytosol | - | unknown gene | -
4-methyl-pentanoyl-ACPmalonyl-[acyl-carrier-protein] C-acyltransferase (decarboxylating) | 4-methyl-pentanoyl-ACP + H+ + Malonyl-[acyl-carrier protein] -> 6-methyl-3-oxo-heptanoyl-ACP + acyl carrier protein + CO2 | cytosol | - | g.207086.CDS.2183 and (g.207086.CDS.1909 or g.207086.CDS.2420) | -
6-methyl-3-oxo-heptanoyl-ACPNADP+ oxidoreductase | 6-methyl-3-oxo-heptanoyl-ACP + H+ + NADPH <-> 6-methyl-3-hydroxy-heptanoyl-ACP + NADP+ | cytosol | - | g.207086.CDS.2832 or g.207086.CDS.2285 or g.207086.CDS.2080 or g.207086.CDS.2360 | -
6-methyl-3-hydroxy-heptanoyl-ACP hydro-lyase | 6-methyl-3-hydroxy-heptanoyl-ACP -> 6-methyl-trans-hept-2-enoyl-ACP + H2O | cytosol | - | g.207086.CDS.2972 | -
3-oxoacyl-[acyl-carrier-protein] synthase (n-C6:0) | Butyryl-ACP (n-C4:0ACP) + H+ + Malonyl-[acyl-carrier protein] -> 3-Oxohexanoyl-[acyl-carrier protein] + acyl carrier protein + CO2 | cytosol | 2.3.1.86 | (g.207086.CDS.2420 or g.207086.CDS.1909) and g.207086.CDS.2183 | -
3-oxoacyl-[acyl-carrier-protein] reductase (n-C6:0) | 3-Oxohexanoyl-[acyl-carrier protein] + H+ + NADPH <-> (R)-3-Hydroxyhexanoyl-[acyl-carrier protein] + NADP+ | cytosol | 1.1.1.100, 2.3.1.-, 2.3.1.85 | g.207086.CDS.2832 or g.207086.CDS.2285 or g.207086.CDS.2080 or g.207086.CDS.2360 | -
3-hydroxyacyl-[acyl-carrier-protein] dehydratase (n-C6:0) | (R)-3-Hydroxyhexanoyl-[acyl-carrier protein] -> H2O + trans-Hex-2-enoyl-[acyl-carrier protein] | cytosol | 2.3.1.-, 2.3.1.85, 2.3.1.86 | g.207086.CDS.2972 | -
6-methyl-heptanoyl-ACPmalonyl-[acyl-carrier-protein] C-acyltransferase (decarboxylating) | 6-methyl-heptanoyl-ACP + H+ + Malonyl-[acyl-carrier protein] -> 8-methyl-3-oxo-nonanoyl-ACP + acyl carrier protein + CO2 | cytosol | - | (g.207086.CDS.2420 or g.207086.CDS.1909) and g.207086.CDS.2183 | -
8-methyl-3-oxo-nonanoyl-ACPNADP+ oxidoreductase | 8-methyl-3-oxo-nonanoyl-ACP + H+ + NADPH <-> 8-methyl-3-hydroxy-nonanoyl-ACP + NADP+ | cytosol | - | g.207086.CDS.2832 or g.207086.CDS.2285 or g.207086.CDS.2080 or g.207086.CDS.2360 | -
8-methyl-3-hydroxy-nonanoyl-ACP hydro-lyase | 8-methyl-3-hydroxy-nonanoyl-ACP -> 8-methyl-trans-non-2-enoyl-ACP + H2O | cytosol | - | g.207086.CDS.2972 | -
3-oxoacyl-[acyl-carrier-protein] synthase (n-C8:0) | H+ + Hexanoyl-ACP (n-C6:0ACP) + Malonyl-[acyl-carrier protein] -> 3-Oxooctanoyl-[acyl-carrier protein] + acyl carrier protein + CO2 | cytosol | 2.3.1.86 | g.207086.CDS.2183 and (g.207086.CDS.1909 or g.207086.CDS.2420) | -
3-oxoacyl-[acyl-carrier-protein] reductase (n-C8:0) | 3-Oxooctanoyl-[acyl-carrier protein] + H+ + NADPH <-> (R)-3-Hydroxyoctanoyl-[acyl-carrier protein] + NADP+ | cytosol | 1.1.1.100, 2.3.1.-, 2.3.1.85 | g.207086.CDS.2080 or g.207086.CDS.2360 or g.207086.CDS.2832 or g.207086.CDS.2285 | -
3-hydroxyacyl-[acyl-carrier-protein] dehydratase (n-C8:0) | (R)-3-Hydroxyoctanoyl-[acyl-carrier protein] -> H2O + trans-Oct-2-enoyl-[acyl-carrier protein] | cytosol | 2.3.1.-, 2.3.1.85, 2.3.1.86 | g.207086.CDS.2972 | -
8-methyl-nonanoyl-ACPmalonyl-[acyl-carrier-protein] C-acyltransferase (decarboxylating) | 8-methyl-nonanoyl-ACP + H+ + Malonyl-[acyl-carrier protein] -> 10-methyl-3-oxo-undecanoyl-ACP + acyl carrier protein + CO2 | cytosol | - | g.207086.CDS.2183 and (g.207086.CDS.1909 or g.207086.CDS.2420) | -
10-methyl-3-oxo-undecanoyl-ACPNADP+ oxidoreductase | 10-methyl-3-oxo-undecanoyl-ACP + H+ + NADPH <-> 10-methyl-3-hydroxy-undecanoyl-ACP + NADP+ | cytosol | - | g.207086.CDS.2285 or g.207086.CDS.2832 or g.207086.CDS.2360 or g.207086.CDS.2080 | -
10-methyl-3-hydroxy-undecanoyl-ACP hydro-lyase | 10-methyl-3-hydroxy-undecanoyl-ACP -> 10-methyl-trans-undec-2-enoyl-ACP + H2O | cytosol | - | g.207086.CDS.2972 | -
enoyl-[acyl-carrier-protein] reductase (NADH) (n-C12:1) | H+ + NADH + trans-3-cis-5-dodecenoyl-[acyl-carrier protein] -> cis-dodec-5-enoyl-[acyl-carrier protein] (n-C12:1) + NAD+ | cytosol | 1.3.1.9 | - | -
enoyl-[acyl-carrier-protein] reductase (NADH) (n-C16:1) | H+ + NADH + trans-3-cis-9-palmitoleoyl-[acyl-carrier protein] -> cis-hexadec-9-enoyl-[acyl-carrier protein] (n-C16:1) + NAD+ | cytosol | 1.3.1.9 | - | -
enoyl-[acyl-carrier-protein] reductase (NADH) (n-C18:1) | H+ + NADH + trans-3-cis-11-vacceoyl-[acyl-carrier protein] -> NAD+ + cis-octadec-11-enoyl-[acyl-carrier protein] (n-C18:1) | cytosol | 1.3.1.9 | - | -
3-hydroxyacyl-CoA ((R)-3-hydroxybutanoyl-CoA) | (R)-3-hydroxybutanoyl-CoA(4-) <-> crotonoyl-CoA(4-) + H2O | cytosol | - | g.207086.CDS.2444 or g.207086.CDS.2304 or g.207086.CDS.362 | -
3-hydroxyacyl-CoA dehydratase (3-hydroxybutanoyl-CoA) | (S)-3-hydroxybutanoyl-CoA(4-) <-> crotonoyl-CoA(4-) + H2O | cytosol | 4.2.1.150, 4.2.1.17, 4.2.1.55 | - | -
fatty-acid--CoA ligase (tetradecanoate) | ATP + CoA + tetradecanoate (n-C14:0) <-> AMP + Diphosphate + Tetradecanoyl-CoA (n-C14:0CoA) | cytosol | - | g.207086.CDS.1689 or g.207086.CDS.486 | -
fatty-acid--CoA ligase (hexadecanoate) | ATP + CoA + Hexadecanoate (n-C16:0) <-> AMP + Palmitoyl-CoA (n-C16:0CoA) + Diphosphate | cytosol | 6.2.1.3 | g.207086.CDS.1689 or g.207086.CDS.486 | -
Fatty-Acid- Coenzyme A Ligase (Hexadecenoate) | ATP + CoA + Hexadecenoate (n-C16:1) <-> AMP + Hexadecenoyl-CoA (n-C16:1CoA) + Diphosphate | cytosol | - | g.207086.CDS.1689 or g.207086.CDS.486 | -
fatty-acid--CoA ligase (octadecanoate) | ATP + CoA + octadecanoate (n-C18:0) <-> AMP + Diphosphate + Stearoyl-CoA (n-C18:0CoA) | cytosol | 6.2.1.3 | g.207086.CDS.486 or g.207086.CDS.1689 | -
fatty-acid--CoA ligase (octadecenoate) | ATP + CoA + octadecenoate (n-C18:1) <-> AMP + Octadecenoyl-CoA (n-C18:1CoA) + Diphosphate | cytosol | - | g.207086.CDS.486 or g.207086.CDS.1689 | -
fatty-acid--CoA ligase (ANTEISO15) | ATP + CoA + Fatty acid (Anteiso-C15:0) <-> fa4coa,Anteiso-C15:0 CoA Anteisopentadecanoyl-CoA + AMP + Diphosphate | cytosol | - | g.207086.CDS.486 or g.207086.CDS.1689 | -
fatty-acid--CoA ligase (ANTEISO17) | ATP + CoA + Fatty acid (Anteiso-C17:0) <-> fa12coa,Anteiso-C17:0 CoA Anteisoheptadecanoyl-CoA + AMP + Diphosphate | cytosol | - | g.207086.CDS.486 or g.207086.CDS.1689 | -
fatty-acid--CoA ligase (ISO14) | ATP + CoA + Fatty acid (Iso-C14:0) <-> AMP + fa1coa,Iso-C14:0 CoA Isotetradecanoyl-CoA + Diphosphate | cytosol | - | g.207086.CDS.1689 or g.207086.CDS.486 | -
fatty-acid--CoA ligase (ISO15) | ATP + CoA + Fatty acid (Iso-C15:0) <-> AMP + fa3coa,Iso-C15:0 CoA Isopentadecanoyl-CoA + Diphosphate | cytosol | - | g.207086.CDS.1689 or g.207086.CDS.486 | -
fatty-acid--CoA ligase (ISO16) | ATP + CoA + Fatty acid (iso-C16:0) <-> AMP + fa6coa,Iso-C16:0 CoA Isohexadecanoyl-CoA + Diphosphate | cytosol | - | g.207086.CDS.486 or g.207086.CDS.1689 | -
fatty-acid--CoA ligase (ISO17) | ATP + CoA + Fatty acid (Iso-C17:0) <-> AMP + fa11coa, Iso-C17:0 CoA Isoheptadecanoyl-CoA + Diphosphate | cytosol | - | g.207086.CDS.1689 or g.207086.CDS.486 | -
3-hydroxyacyl-CoA dehydrogenase (acetoacetyl-CoA) | Acetoacetyl-CoA + H+ + NADH <-> (S)-3-hydroxybutanoyl-CoA(4-) + NAD+ | cytosol | 1.1.1.35 | - | -
beta-ketoacyl-ACP synthase | Acetyl-ACP + H+ + Malonyl-[acyl-carrier protein] -> acyl carrier protein + Acetoacetyl-ACP + CO2 | cytosol | 2.3.1.-, 2.3.1.179, 2.3.1.180 | (g.207086.CDS.1909 or g.207086.CDS.2420) and g.207086.CDS.2183 | -
3-oxoacyl-[acyl-carrier-protein] reductase (n-C4:0) | Acetoacetyl-ACP + H+ + NADPH <-> (3R)-3-Hydroxyacyl-[acyl-carrier protein] + NADP+ | cytosol | 1.1.1.100 | g.207086.CDS.2080 or g.207086.CDS.2360 or g.207086.CDS.2832 or g.207086.CDS.2285 | -
3-hydroxyacyl-[acyl-carrier-protein] dehydratase (n-C4:0) | (3R)-3-Hydroxyacyl-[acyl-carrier protein] -> But-2-enoyl-[acyl-carrier protein] + H2O | cytosol | 4.2.1.58 | g.207086.CDS.2972 | -
3-hydroxy-palmetoyl-ACP synthesis | 2 H+ + Malonyl-[acyl-carrier protein] + Myristoyl-ACP (n-C14:0ACP) + NADPH -> R-3-hydroxypalmitoyl-[acyl-carrier protein] + acyl carrier protein + CO2 + NADP+ | cytosol | - | - | -

Genes: g.207086.CDS.2972, g.207086.CDS.2832, g.207086.CDS.2285, g.207086.CDS.2080, g.207086.CDS.2360, g.207086.CDS.2183, g.207086.CDS.2420, g.207086.CDS.1909, g.207086.CDS.2444, g.207086.CDS.2304, g.207086.CDS.362, g.207086.CDS.1689, g.207086.CDS.486